# Cardiolipin Biosynthesis CL(10:0/16:1(9Z)/20:0/26:1(9Z)) (SMP0004774, PW005572)

Organism: Saccharomyces cerevisiae
Category: Metabolite Pathway / Metabolic

## Summary
The biosynthesis of cardiolipin (CL) begins in the endoplasmic reticulum. Glycerone phosphate interacts with an NADPH resulting in the release of NADP and glycerol 3-phosphate. Glycerol 3-phosphate reacts with glycerol-3-phosphate O-acyltransferase resulting in the release of 1-acyl-sn-glycerol 3-phosphate (lysophosphatidic acid or LysoPA). The resulting compound reacts with an acyl-CoA via lysophosphatidate acyltransferase, resulting in the release of a phosphatidic acid (PA or 1,2-diacyl-sn-glycerol 3-phosphate). Phosphatidic acid is transported to the mitochondrial outer membrane. Once in, it gets transported into the mitochondrial inner membrane. The phosphatidic acid reacts with cytidine triphosphate through a phosphatidate cytidyltransferase resulting in the release of a CDP-diacylglycerol (CDP-DG). The resulting compound reacts with a glycerol 3-phosphate through a CDP-diacylglycerol-glycerol-3-phosphate 3-phosphatidyltransferase resulting in the release of cytidine monophosphate and phosphatidylglycerophosphate (PGP). PGP reacts with phosphatidylglycerophosphatase GEP4 resulting in the release of phosphatidylglycerol (PG). PG reacts with a CDP-DG through a cardiolipin synthase resulting in the release of CL and cytidine monophosphate. Cardiolipin remodelling begins with the removal of an acyl chain to form 1-monolysocardiolipin (1-MLCL) via the lipase Cld1p. This is followed by the enzyme Taz1p transferring an acyl chain from a phospholipid (e.g. phosphatidylcholine) to reform cardiolipin.

## Steps
1. Hydrogen Ion + Glycerone phosphate + NADPH => NADP + Glycerol 3-phosphate
2. (2E)-Hexadecenoyl-CoA + Glycerol 3-phosphate => Coenzyme A + 1-palmitoylglycerol 3-phosphate; catalysed by Glycerol-3-phosphate O-acyltransferase (GPT2, SCT1)
3. Palmityl-CoA + 1-palmitoylglycerol 3-phosphate => Coenzyme A + PA(10:0/16:1(9Z)); catalysed by oleoyl-CoA: lysophosphatidate acyltransferase (LOA1, ALE1, TGL4, SLC1, TGL5)
4. Transport: PA(10:0/16:1(9Z)) [Mitochondrial Outer Membrane] => PA(10:0/16:1(9Z)) [Inner Membrane]; transporter: Ups1/Mdm35p heterodimer (UPS1, MDM35)
5. Transport: PA(10:0/16:1(9Z)) [Endoplasmic Reticulum] => PA(10:0/16:1(9Z)) [Mitochondrial Outer Membrane]; transporter: ERMES COMPLEX (MMM1, MDM12, MDM10, MDM34)
6. PA(10:0/16:1(9Z)) + Cytidine triphosphate + Hydrogen Ion => CDP-DG(10:0/16:1(9Z)) + Pyrophosphate; catalysed by Phosphatidate cytidylyltransferase (CDS1, TAM41); EC 2.7.7.41
7. CDP-DG(10:0/16:1(9Z)) + Glycerol 3-phosphate => Cytidine monophosphate + PGP(16:0/16:0) + Hydrogen Ion; catalysed by CDP-diacylglycerol--glycerol-3-phosphate 3-phosphatidyltransferase (PGS1); EC 2.7.8.5
8. Water + PGP(16:0/16:0) => PG(16:0/16:0) + Phosphate; catalysed by Phosphatidylglycerophosphatase GEP4, mitochondrial (GEP4); EC 3.1.3.27
9. PG(16:0/16:0) + CDP-DG(20:0/26:1(9Z)) => Cytidine monophosphate + Hydrogen Ion + CL(10:0/16:1(9Z)/20:0/26:1(9Z)); catalysed by Cardiolipin synthase (CMP-forming) (CRD1); EC 2.7.8.41
10. CL(10:0/16:1(9Z)/20:0/26:1(9Z)) => CL(10:0/16:1(9Z)/20:0/26:1(9Z)) (the change is not specified)
11. CL(10:0/16:1(9Z)/20:0/26:1(9Z)) => 1-MLCL(0:0/10:0/16:1(9Z)/20:0); catalysed by lipase Cldp1 (CENPK1137D_3078)
12. 1-MLCL(0:0/10:0/16:1(9Z)/20:0) => 2-MLCL(10:0/16:1(9Z)/20:0/0:0)
13. 2-MLCL(10:0/16:1(9Z)/20:0/0:0) => 2-MLCL(10:0/16:1(9Z)/20:0/0:0) (the change is not specified)
14. 2-MLCL(10:0/16:1(9Z)/20:0/0:0) => CL(10:0/16:1(9Z)/20:0/26:1(9Z)); catalysed by transacylase Taz1p (CENPK1137D_1833)

## Proteins
Glycerol-3-phosphate O-acyltransferase 2 (GPT2, P36148); Glycerol-3-phosphate O-acyltransferase 1 (SCT1, P32784); acyl-CoA:lyso-phospholipid acyltransferase (ALE1, Q08548); Probable 1-acyl-sn-glycerol-3-phosphate acyltransferase (SLC1, P33333); Lipase 4 (TGL4, P36165); Lysophosphatidic acid:oleoyl-CoA acyltransferase 1 (LOA1, Q06508); Lipase 5 (TGL5, Q12043); CDP-diacylglycerol--glycerol-3-phosphate 3-phosphatidyltransferase (PGS1, P25578); Phosphatidate cytidylyltransferase, mitochondrial (TAM41, P53230); Phosphatidylglycerophosphatase GEP4, mitochondrial (GEP4, P38812); Protein UPS1, mitochondrial (UPS1, Q05776); Mitochondrial distribution and morphology protein 34 (MDM34, P53083); Phosphatidate cytidylyltransferase (CDS1, P38221); Mitochondrial distribution and morphology protein 35 (MDM35, O60200); Maintenance of mitochondrial morphology protein 1 (MMM1, P41800); Mitochondrial distribution and morphology protein 10 (MDM10, P18409); Mitochondrial distribution and morphology protein 12 (MDM12, Q92328); Cardiolipin synthase (CMP-forming) (CRD1, Q07560); lipase Cldp1 (CENPK1137D_3078, N1P9W4); transacylase Taz1p (CENPK1137D_1833, N1NWI7)

## Metabolites
(2E)-Hexadecenoyl-CoA; 1-MLCL(0:0/10:0/16:1(9Z)/20:0); 1-palmitoylglycerol 3-phosphate; 2-MLCL(10:0/16:1(9Z)/20:0/0:0); CDP-DG(10:0/16:1(9Z)); CDP-DG(20:0/26:1(9Z)); CL(10:0/16:1(9Z)/20:0/26:1(9Z)); Coenzyme A; Cytidine monophosphate; Cytidine triphosphate; Glycerol 3-phosphate; Glycerone phosphate; Hydrogen Ion; NADP; NADPH; PA(10:0/16:1(9Z)); PG(16:0/16:0); PGP(16:0/16:0); Palmityl-CoA; Phosphate; Pyrophosphate; Water

## References
PMID 8196651, PMID 7961476, PMID 15210723, PMID 7476212, PMID 8789261, PMID 9169874, PMID 11544256, PMID 8196765, PMID 24374639, PMID 7608137, PMID 1332308, PMID 8972579, PMID 8203164